One subsystem of Path2Models BMID000000142181, a genome-scale metabolic model of Ilumatobacter coccineum YM16-304: 5 reactions and 2 genes.
The model assigns no subsystems; reactions are grouped by the KEGG pathway of their KEGG reaction, so a group may be only a fragment of its pathway. Arrows are two-way because the pipeline did not curate directions.

reaction | equation | compartment | EC | gene rule | PMID
R02601 | H2O + 2-Hydroxy-2,4-pentadienoate <-> 4-hydroxy-2-oxopentanoate | intracellular | 4.2.1.-, 4.2.1.80 | YM304_39990 | -
biphenyl,NADH2:oxygen oxidoreductase (2,3-hydroxylating) | H(+) + NADH(2-) + biphenyl + dioxygen <-> (1S,2R)-3-phenylcyclohexa-3,5-diene-1,2-diol + NAD(+) | intracellular | 1.14.12.18 | YM304_13590 | -
biphenyl,NADH:oxygen oxidoreductase (2,3-hydroxylating) | H(+) + biphenyl + dioxygen + NADPH <-> (1S,2R)-3-phenylcyclohexa-3,5-diene-1,2-diol + NADP(+) | intracellular | 1.14.12.18 | YM304_13590 | -
R05262 | H(+) + dioxygen + NADPH + 4-chlorobiphenyl <-> NADP(+) + (1S,2R)-3-(4-chlorophenyl)cyclohexa-3,5-diene-1,2-diol | intracellular | 1.14.12.18 | YM304_13590 | -
biphenyl,NADH:oxygen oxidoreductase (2,3-hydroxylating) | H(+) + NADH(2-) + dioxygen + 4-chlorobiphenyl <-> (1S,2R)-3-(4-chlorophenyl)cyclohexa-3,5-diene-1,2-diol + NAD(+) | intracellular | 1.14.12.18 | YM304_13590 | -

Genes: YM304_39990, YM304_13590

Subsystem: Dioxin degradation